Cardiolipin Biosynthesis CL(20:5(5Z,8Z,11Z,14Z,17Z)/18:4(6Z,9Z,12Z,15Z)/18:4(6Z,9Z,12Z,15Z)/20:3(11Z,14Z,17Z)) (SMP0326903)

Organism: Mus musculus
Category: Metabolite Pathway / Metabolic

Summary
Cardiolipin (CL) is an important component of the inner mitochondrial membrane where it constitutes about 20% of the total lipid composition. It is essential for the optimal function of numerous enzymes that are involved in mitochondrial energy metabolism (Wikipedia). Cardiolipin biosynthesis occurs mainly in the mitochondria, but there also exists an alternative synthesis route for CDP-diacylglycerol that takes place in the endoplasmic reticulum. This second route may supplement this pathway. All membrane-localized enzymes are coloured dark green in the image. First, dihydroxyacetone phosphate (or glycerone phosphate) from glycolysis is used by the cytosolic enzyme glycerol-3-phosphate dehydrogenase [NAD(+)] to synthesize sn-glycerol 3-phosphate. Second, the mitochondrial outer membrane enzyme glycerol-3-phosphate acyltransferase esterifies an acyl-group to the sn-1 position of sn-glycerol 3-phosphate to form 1-acyl-sn-glycerol 3-phosphate (lysophosphatidic acid or LPA). Third, the enzyme 1-acyl-sn-glycerol-3-phosphate acyltransferase converts LPA into phosphatidic acid (PA or 1,2-diacyl-sn-glycerol 3-phosphate) by esterifying an acyl-group to the sn-2 position of the glycerol backbone. PA is then transferred to the inner mitochondrial membrane to continue cardiolipin synthesis. Fourth, magnesium-dependent phosphatidate cytidylyltransferase catalyzes the conversion of PA into CDP-diacylglycerol. Fifth, CDP-diacylglycerol--glycerol-3-phosphate 3-phosphatidyltransferase synthesizes phosphatidylglycerophosphate (PGP). Sixth, phosphatidylglycerophosphatase and protein-tyrosine phosphatase dephosphorylates PGP to form phosphatidylglycerol (PG). Last, cardiolipin synthase catalyzes the synthesis of cardiolipin by transferring a phosphatidyl group from a second CDP-diacylglycerol to PG. It requires a divalent metal cation cofactor.

References
PMID 3027100, PMID 3755721, PMID 3015943, PMID 1721057, PMID 16682971, PMID 16141072